One subsystem of 1506471.0 (lanl/friendlyNets), a genome-scale metabolic model of Dakarella massiliensis: 5 reactions and 1 gene.
The model file names no subsystems; reactions are grouped by the subsystem or pathway that their identifiers have in BiGG, VMH, KEGG or MetaCyc, so a group may be only a fragment of its pathway.

1. Biotin:CoA ligase (AMP-forming), EC 6.2.1.11, 6.3.4.10, 6.3.4.11
   BIOT + ATP → PPi + Biotinyl-5-AMP  (cytosol)
   Genes: WP_022443116.1

2. Biotinyl-5'-AMP:apo-[carboxylase] ligase (AMP-forming), EC 6.3.4.10, 6.3.4.11, 6.3.4.15
   Biotinyl-5-AMP + Apo-[carboxylase] ⇌ AMP + H+ + Holo-[carboxylase]  (cytosol)
   Genes: WP_022443116.1

3. pimelyl-[acyl-carrier protein] methyl ester hydrolase, EC 3.1.1.85
   H2O + O-[S-(6-methoxycarbonylhexanoyl)pantetheine-4'-phosphoryl]-L-serine(1-) residue → Methanol + 7-Hydroxy-7-oxoheptanoyl-[acyl-carrier protein]  (cytosol)

4. RXN-11484, EC 2.3.1.47
   L-Alanine + H+ + 7-Hydroxy-7-oxoheptanoyl-[acyl-carrier protein] → CO2 + 8-Amino-7-oxononanoate + ACP  (cytosol)

5. S-Adenosyl-L-methionine:8-amino-7-oxononanoate aminotransferase, EC 2.6.1.62
   8-Amino-7-oxononanoate + S-Adenosyl-L-methionine → 7-8-Diaminononanoate + S-Adenosyl-4-methylthio-2-oxobutanoate  (cytosol)

Subsystem: Biotin metabolism